NP_bin_6_pep (JianfengLiu1/Biohydrogen_GEMs_iMeta): Arginine and proline metabolism
Organism: an organism or community that the file does not name
19 reactions and 14 genes.
The model file names no subsystems; reactions are grouped by the subsystem or pathway that their identifiers have in BiGG, VMH, KEGG or MetaCyc, so a group may be only a fragment of its pathway.

- N2-Acetyl-L-ornithine + 2-Oxoglutarate ⇌ N-Acetyl-L-glutamate 5-semialdehyde + L-Glutamate in the cytosol. Acetylornithine transaminase (EC 2.6.1.11), encoded by NP_bin_6_GM001141.
- N-Acetyl-L-glutamate 5-semialdehyde + NADP+ + Phosphate ⇌ N-Acetyl-L-glutamyl 5-phosphate + H+ + NADPH in the cytosol. N-acetyl-g-glutamyl-phosphate reductase (EC 1.2.1.38), encoded by NP_bin_6_GM001145.
- Acetyl-CoA + L-Glutamate → N-Acetyl-L-glutamate + CoA + H+ in the cytosol. N-acetylglutamate synthase (EC 2.3.1.1), encoded by NP_bin_6_GM001144.
- N-Acetyl-L-glutamate + ATP → N-Acetyl-L-glutamyl 5-phosphate + ADP in the cytosol. Acetylglutamate kinase (EC 2.7.2.8), encoded by NP_bin_6_GM001143.
- ATP + L-Glutamate → ADP + L-Glutamate 5-phosphate in the cytosol. Glutamate 5-kinase (EC 2.7.2.11), encoded by NP_bin_6_GM000146.
- L-Glutamate 5-phosphate + H+ + NADPH → L-Glutamate 5-semialdehyde + NADP+ + Phosphate in the cytosol. Glutamate-5-semialdehyde dehydrogenase (EC 1.2.1.41), encoded by NP_bin_6_GM000145.
- L-Glutamate 5-semialdehyde → 1-Pyrroline-5-carboxylate + H2O + H+ in the cytosol. L-glutamate 5-semialdehyde dehydratase (spontaneous), spontaneous (no gene).
- 1-Pyrroline-5-carboxylate + 2 H+ + NADPH → NADP+ + L-Proline in the cytosol. Pyrroline-5-carboxylate reductase (EC 1.5.1.2), encoded by NP_bin_6_GM000631.
- 1-Pyrroline-5-carboxylate + 2 H+ + NADH → NAD+ + L-Proline in the cytosol. Pyrroline-5-carboxylate reductase(nadh) (EC 1.5.1.2, 1.5.99.8), encoded by NP_bin_6_GM000631.
- 2-Oxoglutarate + Ornithine ⇌ L-Glutamate 5-semialdehyde + L-Glutamate in the cytosol. Ornithine transaminase (EC 2.6.1.13), encoded by NP_bin_6_GM001141.
- 2 ATP + L-Glutamine + H2O + Bicarbonate → 2 ADP + Carbamoyl phosphate + L-Glutamate + 2 H+ + Phosphate in the cytosol. Carbamoyl-phosphate synthase (glutamine-hydrolysing) (EC 6.3.5.5), encoded by NP_bin_6_GM001485 or NP_bin_6_GM001486 or (NP_bin_6_GM001485 and NP_bin_6_GM001486).
- Carbamoyl phosphate + Ornithine ⇌ L-Citrulline + H+ + Phosphate in the cytosol. Ornithine carbamoyltransferase (EC 2.1.3.3), encoded by NP_bin_6_GM001140.
- L-Aspartate + ATP + L-Citrulline → AMP + N(omega)-(L-Arginino)succinate + H+ + Diphosphate in the cytosol. Argininosuccinate synthase (EC 6.3.4.5), encoded by NP_bin_6_GM001147.
- N(omega)-(L-Arginino)succinate ⇌ L-Arginine + Fumarate in the cytosol. Argininosuccinate lyase (EC 4.3.2.1), encoded by NP_bin_6_GM001146.
- L-Arginine + H+ → Agmatine + CO2 in the cytosol. Arginine decarboxylase (EC 4.1.1.19), encoded by NP_bin_6_GM000987.
- Agmatine + H2O → Putrescine + Urea in the cytosol. Agmatinase (EC 3.5.3.11), encoded by NP_bin_6_GM000989.
- L 1 Pyrroline 3 hydroxy 5 carboxylate + 2 H+ + NADH → Trans 4 Hydroxy L proline + NAD+ in the cytosol. L hydroxyproline reductase  NAD (EC 1.5.1.12, 1.5.1.2), encoded by NP_bin_6_GM000631.
- L 1 Pyrroline 3 hydroxy 5 carboxylate + 2 H+ + NADPH ⇌ Trans 4 Hydroxy L proline + NADP+ in the cytosol. L hydroxyproline reductase  NADP (EC 1.5.1.12, 1.5.1.2), encoded by NP_bin_6_GM000631.
- H+ + Ornithine → CO2 + Putrescine in the cytosol. Ornithine Decarboxylase (EC 4.1.1.17), encoded by NP_bin_6_GM000987.

Genes: NP_bin_6_GM001143, NP_bin_6_GM001144, NP_bin_6_GM001141, NP_bin_6_GM000989, NP_bin_6_GM001145, NP_bin_6_GM000987, NP_bin_6_GM001146, NP_bin_6_GM001147, NP_bin_6_GM001485, NP_bin_6_GM001486, NP_bin_6_GM000145, NP_bin_6_GM000146, NP_bin_6_GM000631, NP_bin_6_GM001140